Cardiolipin Biosynthesis CL(16:0/20:4(5Z,8Z,11Z,14Z)/16:0/22:5(7Z,10Z,13Z,16Z,19Z)) (SMP0077503, PW078519)

Organism: Bos taurus
Category: Metabolic

Summary:
Cardiolipin (CL) is an important component of the inner mitochondrial membrane where it constitutes about 20% of the total lipid composition. It is essential for the optimal function of numerous enzymes that are involved in mitochondrial energy metabolism. (Wikipedia) Cardiolipin biosynthesis occurs mainly in the mitochondria, but there also exists an alternative synthesis route for CDP-diacylglycerol that takes place in the endoplasmic reticulum. This second route may supplement this pathway. All membrane-localized enzymes are coloured dark green in the image. First, dihydroxyacetone phosphate (or glycerone phosphate) from glycolysis is used by the cytosolic enzyme glycerol-3-phosphate dehydrogenase [NAD(+)] to synthesize sn-glycerol 3-phosphate. Second, the mitochondrial outer membrane enzyme glycerol-3-phosphate acyltransferase esterifies an acyl-group to the sn-1 position of sn-glycerol 3-phosphate to form 1-acyl-sn-glycerol 3-phosphate (lysophosphatidic acid or LPA). Third, the enzyme 1-acyl-sn-glycerol-3-phosphate acyltransferase converts LPA into phosphatidic acid (PA or 1,2-diacyl-sn-glycerol 3-phosphate) by esterifying an acyl-group to the sn-2 position of the glycerol backbone. PA is then transferred to the inner mitochondrial membrane to continue cardiolipin synthesis. Fourth, magnesium-dependent phosphatidate cytidylyltransferase catalyzes the conversion of PA into CDP-diacylglycerol. Fifth, CDP-diacylglycerol--glycerol-3-phosphate 3-phosphatidyltransferase synthesizes phosphatidylglycerophosphate (PGP). Sixth, phosphatidylglycerophosphatase and protein-tyrosine phosphatase dephosphorylates PGP to form phosphatidylglycerol (PG). Last, cardiolipin synthase catalyzes the synthesis of cardiolipin by transferring a phosphatidyl group from a second CDP-diacylglycerol to PG. It requires a divalent metal cation cofactor.

Reactions:
1. NADH + Dihydroxyacetone phosphate + Hydrogen Ion => NAD + Glycerol 3-phosphate; enzyme: Glycerol-3-phosphate dehydrogenase [NAD(+)], cytoplasmic (GPD1)
2. Palmityl-CoA + Glycerol 3-phosphate => Coenzyme A + LPA(16:0/0:0); enzyme: Dihydroxyacetone phosphate acyltransferase (GNPAT)
3. Arachidonyl-CoA + LPA(16:0/0:0) => Coenzyme A + PA(16:0/20:4(5Z,8Z,11Z,14Z)); enzyme: 1-acyl-sn-glycerol-3-phosphate acyltransferase delta (AGPAT4)
4. Transport: PA(16:0/20:4(5Z,8Z,11Z,14Z)) [Mitochondrial Outer Membrane] => PA(16:0/20:4(5Z,8Z,11Z,14Z)) [Mitochondrial Inner Membrane]
5. Cytidine triphosphate + PA(16:0/20:4(5Z,8Z,11Z,14Z)) => CDP-DG(16:0/20:4(5Z,8Z,11Z,14Z)) + Pyrophosphate; enzyme: Phosphatidate cytidylyltransferase 2 (CDS2); EC 2.7.7.41
6. CDP-DG(16:0/20:4(5Z,8Z,11Z,14Z)) + Glycerol 3-phosphate => Cytidine monophosphate + PGP(16:0/20:4(5Z,8Z,11Z,14Z)); enzyme: CDP-diacylglycerol--glycerol-3-phosphate 3-phosphatidyltransferase, mitochondrial (PGS1); EC 2.7.8.5
7. Water + PGP(16:0/20:4(5Z,8Z,11Z,14Z)) => PG(16:0/20:4(5Z,8Z,11Z,14Z)) + Phosphate; enzyme: Protein tyrosine phosphatase, mitochondrial 1 (PTPMT1)
8. PG(16:0/20:4(5Z,8Z,11Z,14Z)) + CDP-DG(16:0/22:5(7Z,10Z,13Z,16Z,19Z)) => Cytidine monophosphate + CL(16:0/20:4(5Z,8Z,11Z,14Z)/16:0/22:5(7Z,10Z,13Z,16Z,19Z)); enzyme: CRLS1 protein (CRLS1)

Linked pathways:
Glycolysis via Dihydroxyacetone phosphate

Proteins:
Glycerol-3-phosphate dehydrogenase [NAD(+)], cytoplasmic (GPD1, Q5EA88); Phosphatidate cytidylyltransferase 2 (CDS2, A0JNC1); Dihydroxyacetone phosphate acyltransferase (GNPAT, A4IF87); CDP-diacylglycerol--glycerol-3-phosphate 3-phosphatidyltransferase, mitochondrial (PGS1, Q2KJ28); CRLS1 protein (CRLS1, A5PJS7); Protein tyrosine phosphatase, mitochondrial 1 (PTPMT1, Q2NKZ7); 1-acyl-sn-glycerol-3-phosphate acyltransferase delta (AGPAT4, Q5E9R2)

Metabolites:
Arachidonyl-CoA; CDP-DG(16:0/20:4(5Z,8Z,11Z,14Z)); CDP-DG(16:0/22:5(7Z,10Z,13Z,16Z,19Z)); CL(16:0/20:4(5Z,8Z,11Z,14Z)/16:0/22:5(7Z,10Z,13Z,16Z,19Z)); Coenzyme A; Cytidine monophosphate; Cytidine triphosphate; Dihydroxyacetone phosphate; Glycerol 3-phosphate; Hydrogen Ion; LPA(16:0/0:0); NAD; NADH; PA(16:0/20:4(5Z,8Z,11Z,14Z)); PG(16:0/20:4(5Z,8Z,11Z,14Z)); PGP(16:0/20:4(5Z,8Z,11Z,14Z)); Palmityl-CoA; Phosphate; Pyrophosphate; Water